# De Novo Triacylglycerol Biosynthesis TG(20:1(11Z)/20:4(8Z,11Z,14Z,17Z)/20:4(8Z,11Z,14Z,17Z)) (SMP0091679, PW092700)

Organism: Rattus norvegicus
Category: Metabolic

## Reactions and transport
1. NADH + Dihydroxyacetone phosphate + Hydrogen Ion => NAD + Glycerol 3-phosphate; enzyme: Glycerol-3-phosphate dehydrogenase [NAD(+)], cytoplasmic (Gpd1l)
2. Gondoyl-CoA + Glycerol 3-phosphate => Coenzyme A + LPA(20:1(11Z)/0:0); enzyme: Glycerol-3-phosphate acyltransferase 2, mitochondrial (Gpat2)
3. Transport: LPA(20:1(11Z)/0:0) [Mitochondrial Outer Membrane] => LPA(20:1(11Z)/0:0) [Endoplasmic Reticulum Membrane]
4. LPA(20:1(11Z)/0:0) + Eicosatetraenoyl-CoA => Coenzyme A + PA(20:1(11Z)/20:4(8Z,11Z,14Z,17Z)); enzyme: 1-acylglycerol-3-phosphate O-acyltransferase 1
5. Water + PA(20:1(11Z)/20:4(8Z,11Z,14Z,17Z)) => DG(20:1(11Z)/20:4(8Z,11Z,14Z,17Z)/0:0) + Phosphate; enzyme: Lipin 2
6. DG(20:1(11Z)/20:4(8Z,11Z,14Z,17Z)/0:0) + Eicosatetraenoyl-CoA => Coenzyme A + TG(20:1(11Z)/20:4(8Z,11Z,14Z,17Z)/20:4(8Z,11Z,14Z,17Z)); enzyme: Diacylglycerol O-acyltransferase (Dgat1)

## Linked pathways
Glycolysis via Dihydroxyacetone phosphate

## Proteins
Glycerol-3-phosphate dehydrogenase [NAD(+)] (Gpd1l, D3ZAP9); Glycerol-3-phosphate acyltransferase 2, mitochondrial (Gpat2, D3ZI76); 1-acylglycerol-3-phosphate O-acyltransferase 1; Lipin 2; Diacylglycerol O-acyltransferase 1 (Dgat1, Q9ERM3)

## Metabolites
Coenzyme A; DG(20:1(11Z)/20:4(8Z,11Z,14Z,17Z)/0:0); Dihydroxyacetone phosphate; Eicosatetraenoyl-CoA; Glycerol 3-phosphate; Gondoyl-CoA; Hydrogen Ion; LPA(20:1(11Z)/0:0); NAD; NADH; PA(20:1(11Z)/20:4(8Z,11Z,14Z,17Z)); Phosphate; TG(20:1(11Z)/20:4(8Z,11Z,14Z,17Z)/20:4(8Z,11Z,14Z,17Z)); Water

## Description
A triglyceride (TG, triacylglycerol, TAG, or triacylglyceride) is an ester derived from glycerol and three fatty acids. Triglycerides are the main constituents of body fat in humans and other animals, as well as vegetable fat. They are also present in the blood to enable the bidirectional transference of adipose fat and blood glucose from the liver, and are a major component of human skin oils (Wikipedia). De novo biosynthesis of triglycerides is also known as the phosphatidic acid pathway, and it is mainly associated with the liver and adipose tissue. All membrane-localized enzymes are coloured dark green in the image. First, dihydroxyacetone phosphate (or glycerone phosphate) from glycolysis is used by the cytosolic enzyme glycerol-3-phosphate dehydrogenase [NAD(+)] to synthesize sn-glycerol 3-phosphate. Second, the mitochondrial outer membrane enzyme glycerol-3-phosphate acyltransferase esterifies an acyl-group to the sn-1 position of sn-glycerol 3-phosphate to form 1-acyl-sn-glycerol 3-phosphate (lysophosphatidic acid or LPA). The next three steps are localized to the endoplasmic reticulum membrane. The enzyme 1-acyl-sn-glycerol-3-phosphate acyltransferase converts LPA into phosphatidic acid (1,2-diacyl-sn-glycerol 3-phosphate) by esterifying an acyl-group to the sn-2 position of the glycerol backbone. Next, magnesium-dependent phosphatidate phosphatase catalyzes the conversion of phosphatidic acid into diacylglycerol. Last, the enzyme diacylglycerol O-acyltransferase synthesizes triacylglycerol from diacylglycerol and a fatty acyl-CoA.